Arachidonic acid metabolism in Homo sapiens (part 3 of 3)
Subsystem of ecModel (SysBioChalmers/EnzymeConstrained_humanModels), a genome-scale metabolic model of Homo sapiens. It holds 571 reactions and 59 genes.

346. (reversible) (arm) (arm_HMR_0991_REV)
   15H-11,12-EETA => pmet_HMR_0991_REV  (cytosol)
   Genes: CYP2J2 or CYP2U1 or CYP2S1 or CYP4F11

347. (reversible) (No1) (HMR_0991_REVNo1)
   2.2694e-06 prot_P51589 [extracellular] + pmet_HMR_0991_REV [cytosol] => 15(S)-HPETE [cytosol]
   Genes: CYP2J2

348. (reversible) (arm) (arm_HMR_0993_REV)
   15(S)-HPETE => pmet_HMR_0993_REV  (cytosol)
   Genes: CYP2J2 or CYP2U1 or CYP2S1 or CYP4F11

349. (reversible) (No1) (HMR_0993_REVNo1)
   2.2694e-06 prot_P51589 [extracellular] + pmet_HMR_0993_REV [cytosol] => 11h-14,15-EETA [cytosol]
   Genes: CYP2J2

350. (arm) (arm_HMR_0993)
   11h-14,15-EETA => pmet_HMR_0993  (cytosol)
   Genes: CYP2J2 or CYP2U1 or CYP2S1 or CYP4F11

351. (No1) (HMR_0993No1)
   2.2694e-06 prot_P51589 [extracellular] + pmet_HMR_0993 [cytosol] => 15(S)-HPETE [cytosol]
   Genes: CYP2J2

352. (No2) (HMR_0993No2)
   2.2694e-06 prot_Q7Z449 [extracellular] + pmet_HMR_0993 [cytosol] => 15(S)-HPETE [cytosol]
   Genes: CYP2U1

353. (No3) (HMR_0993No3)
   2.2694e-06 prot_Q96SQ9 [extracellular] + pmet_HMR_0993 [cytosol] => 15(S)-HPETE [cytosol]
   Genes: CYP2S1

354. (No4) (HMR_0993No4)
   6.5669e-06 prot_Q9HBI6 [extracellular] + pmet_HMR_0993 [cytosol] => 15(S)-HPETE [cytosol]
   Genes: CYP4F11

355. (reversible) (arm) (arm_HMR_0994_REV)
   11h-14,15-EETA + H2O => pmet_HMR_0994_REV  (cytosol)
   Genes: CYP2J2 or CYP2U1 or CYP2S1 or CYP4F11

356. (reversible) (No1) (HMR_0994_REVNo1)
   2.2694e-06 prot_P51589 [extracellular] + pmet_HMR_0994_REV [cytosol] => 11,14,15-THETA [cytosol]
   Genes: CYP2J2

357. (arm) (arm_HMR_0994)
   11,14,15-THETA => pmet_HMR_0994  (cytosol)
   Genes: CYP2J2 or CYP2U1 or CYP2S1 or CYP4F11

358. (No1) (HMR_0994No1)
   2.2694e-06 prot_P51589 [extracellular] + pmet_HMR_0994 [cytosol] => 11h-14,15-EETA [cytosol] + H2O [cytosol]
   Genes: CYP2J2

359. (No2) (HMR_0994No2)
   2.2694e-06 prot_Q7Z449 [extracellular] + pmet_HMR_0994 [cytosol] => 11h-14,15-EETA [cytosol] + H2O [cytosol]
   Genes: CYP2U1

360. (No3) (HMR_0994No3)
   2.2694e-06 prot_Q96SQ9 [extracellular] + pmet_HMR_0994 [cytosol] => 11h-14,15-EETA [cytosol] + H2O [cytosol]
   Genes: CYP2S1

361. (No4) (HMR_0994No4)
   6.5669e-06 prot_Q9HBI6 [extracellular] + pmet_HMR_0994 [cytosol] => 11h-14,15-EETA [cytosol] + H2O [cytosol]
   Genes: CYP4F11

362. (reversible) (No2) (HMR_0994_REVNo2)
   2.2694e-06 prot_Q7Z449 [extracellular] + pmet_HMR_0994_REV [cytosol] => 11,14,15-THETA [cytosol]
   Genes: CYP2U1

363. (reversible) (No3) (HMR_0994_REVNo3)
   2.2694e-06 prot_Q96SQ9 [extracellular] + pmet_HMR_0994_REV [cytosol] => 11,14,15-THETA [cytosol]
   Genes: CYP2S1

364. (reversible) (No4) (HMR_0994_REVNo4)
   6.5669e-06 prot_Q9HBI6 [extracellular] + pmet_HMR_0994_REV [cytosol] => 11,14,15-THETA [cytosol]
   Genes: CYP4F11

365. (reversible) (No2) (HMR_0993_REVNo2)
   2.2694e-06 prot_Q7Z449 [extracellular] + pmet_HMR_0993_REV [cytosol] => 11h-14,15-EETA [cytosol]
   Genes: CYP2U1

366. (reversible) (No3) (HMR_0993_REVNo3)
   2.2694e-06 prot_Q96SQ9 [extracellular] + pmet_HMR_0993_REV [cytosol] => 11h-14,15-EETA [cytosol]
   Genes: CYP2S1

367. (reversible) (No4) (HMR_0993_REVNo4)
   6.5669e-06 prot_Q9HBI6 [extracellular] + pmet_HMR_0993_REV [cytosol] => 11h-14,15-EETA [cytosol]
   Genes: CYP4F11

368. (reversible) (No2) (HMR_0991_REVNo2)
   2.2694e-06 prot_Q7Z449 [extracellular] + pmet_HMR_0991_REV [cytosol] => 15(S)-HPETE [cytosol]
   Genes: CYP2U1

369. (reversible) (No3) (HMR_0991_REVNo3)
   2.2694e-06 prot_Q96SQ9 [extracellular] + pmet_HMR_0991_REV [cytosol] => 15(S)-HPETE [cytosol]
   Genes: CYP2S1

370. (reversible) (No4) (HMR_0991_REVNo4)
   6.5669e-06 prot_Q9HBI6 [extracellular] + pmet_HMR_0991_REV [cytosol] => 15(S)-HPETE [cytosol]
   Genes: CYP4F11

371. (reversible) (arm) (arm_HMR_0992_REV)
   15H-11,12-EETA + H2O => pmet_HMR_0992_REV  (cytosol)
   Genes: CYP2J2 or CYP2U1 or CYP2S1 or CYP4F11

372. (reversible) (No1) (HMR_0992_REVNo1)
   2.2694e-06 prot_P51589 [extracellular] + pmet_HMR_0992_REV [cytosol] => 11,12,15-THETA [cytosol]
   Genes: CYP2J2

373. (arm) (arm_HMR_0992)
   11,12,15-THETA => pmet_HMR_0992  (cytosol)
   Genes: CYP2J2 or CYP2U1 or CYP2S1 or CYP4F11

374. (No1) (HMR_0992No1)
   2.2694e-06 prot_P51589 [extracellular] + pmet_HMR_0992 [cytosol] => 15H-11,12-EETA [cytosol] + H2O [cytosol]
   Genes: CYP2J2

375. (No2) (HMR_0992No2)
   2.2694e-06 prot_Q7Z449 [extracellular] + pmet_HMR_0992 [cytosol] => 15H-11,12-EETA [cytosol] + H2O [cytosol]
   Genes: CYP2U1

376. (No3) (HMR_0992No3)
   2.2694e-06 prot_Q96SQ9 [extracellular] + pmet_HMR_0992 [cytosol] => 15H-11,12-EETA [cytosol] + H2O [cytosol]
   Genes: CYP2S1

377. (No4) (HMR_0992No4)
   6.5669e-06 prot_Q9HBI6 [extracellular] + pmet_HMR_0992 [cytosol] => 15H-11,12-EETA [cytosol] + H2O [cytosol]
   Genes: CYP4F11

378. (reversible) (No2) (HMR_0992_REVNo2)
   2.2694e-06 prot_Q7Z449 [extracellular] + pmet_HMR_0992_REV [cytosol] => 11,12,15-THETA [cytosol]
   Genes: CYP2U1

379. (reversible) (No3) (HMR_0992_REVNo3)
   2.2694e-06 prot_Q96SQ9 [extracellular] + pmet_HMR_0992_REV [cytosol] => 11,12,15-THETA [cytosol]
   Genes: CYP2S1

380. (reversible) (No4) (HMR_0992_REVNo4)
   6.5669e-06 prot_Q9HBI6 [extracellular] + pmet_HMR_0992_REV [cytosol] => 11,12,15-THETA [cytosol]
   Genes: CYP4F11

381. (No2) (HMR_0991No2)
   2.2694e-06 prot_Q7Z449 [extracellular] + pmet_HMR_0991 [cytosol] => 15H-11,12-EETA [cytosol]
   Genes: CYP2U1

382. (No3) (HMR_0991No3)
   2.2694e-06 prot_Q96SQ9 [extracellular] + pmet_HMR_0991 [cytosol] => 15H-11,12-EETA [cytosol]
   Genes: CYP2S1

383. (No4) (HMR_0991No4)
   6.5669e-06 prot_Q9HBI6 [extracellular] + pmet_HMR_0991 [cytosol] => 15H-11,12-EETA [cytosol]
   Genes: CYP4F11

384. (arm) (arm_HMR_1020)
   5,6-epoxytetraene + H2O => pmet_HMR_1020  (cytosol)
   Genes: EPHX2 or EPHX1

385. (No1) (HMR_1020No1)
   5.5556e-05 prot_P34913 [extracellular] + pmet_HMR_1020 [cytosol] => lipoxin B4 [cytosol]
   Genes: EPHX2

386. (reversible) (arm) (arm_HMR_1020_REV)
   lipoxin B4 => pmet_HMR_1020_REV  (cytosol)
   Genes: EPHX2 or EPHX1

387. (reversible) (No1) (HMR_1020_REVNo1)
   5.5556e-05 prot_P34913 [extracellular] + pmet_HMR_1020_REV [cytosol] => 5,6-epoxytetraene [cytosol] + H2O [cytosol]
   Genes: EPHX2

388. (arm) (arm_HMR_1025)
   5,6-epoxytetraene + H2O => pmet_HMR_1025  (cytosol)
   Genes: EPHX2 or EPHX1

389. (No1) (HMR_1025No1)
   5.5556e-05 prot_P34913 [extracellular] + pmet_HMR_1025 [cytosol] => lipoxin A4 [cytosol]
   Genes: EPHX2

390. (reversible) (arm) (arm_HMR_1025_REV)
   lipoxin A4 => pmet_HMR_1025_REV  (cytosol)
   Genes: EPHX2 or EPHX1

391. (reversible) (No1) (HMR_1025_REVNo1)
   5.5556e-05 prot_P34913 [extracellular] + pmet_HMR_1025_REV [cytosol] => 5,6-epoxytetraene [cytosol] + H2O [cytosol]
   Genes: EPHX2

392. (reversible) (No2) (HMR_1025_REVNo2)
   0.00020745 prot_P07099 [extracellular] + pmet_HMR_1025_REV [cytosol] => 5,6-epoxytetraene [cytosol] + H2O [cytosol]
   Genes: EPHX1

393. (No2) (HMR_1025No2)
   0.00020745 prot_P07099 [extracellular] + pmet_HMR_1025 [cytosol] => lipoxin A4 [cytosol]
   Genes: EPHX1

394. (reversible) (No2) (HMR_1020_REVNo2)
   0.00020745 prot_P07099 [extracellular] + pmet_HMR_1020_REV [cytosol] => 5,6-epoxytetraene [cytosol] + H2O [cytosol]
   Genes: EPHX1

395. (No2) (HMR_1020No2)
   0.00020745 prot_P07099 [extracellular] + pmet_HMR_1020 [cytosol] => lipoxin B4 [cytosol]
   Genes: EPHX1

396. (arm) (arm_HMR_1021)
   5,6-epoxytetraene + H2O => pmet_HMR_1021  (nucleus)
   Genes: EPHX2 or EPHX1

397. (No1) (HMR_1021No1)
   5.5556e-05 prot_P34913 [extracellular] + pmet_HMR_1021 [nucleus] => lipoxin B4 [nucleus]
   Genes: EPHX2

398. (reversible) (arm) (arm_HMR_1021_REV)
   lipoxin B4 => pmet_HMR_1021_REV  (nucleus)
   Genes: EPHX2 or EPHX1

399. (reversible) (No1) (HMR_1021_REVNo1)
   5.5556e-05 prot_P34913 [extracellular] + pmet_HMR_1021_REV [nucleus] => 5,6-epoxytetraene [nucleus] + H2O [nucleus]
   Genes: EPHX2

400. (arm) (arm_HMR_1026)
   5,6-epoxytetraene + H2O => pmet_HMR_1026  (nucleus)
   Genes: EPHX2 or EPHX1

401. (No1) (HMR_1026No1)
   5.5556e-05 prot_P34913 [extracellular] + pmet_HMR_1026 [nucleus] => lipoxin A4 [nucleus]
   Genes: EPHX2

402. (reversible) (arm) (arm_HMR_1026_REV)
   lipoxin A4 => pmet_HMR_1026_REV  (nucleus)
   Genes: EPHX2 or EPHX1

403. (reversible) (No1) (HMR_1026_REVNo1)
   5.5556e-05 prot_P34913 [extracellular] + pmet_HMR_1026_REV [nucleus] => 5,6-epoxytetraene [nucleus] + H2O [nucleus]
   Genes: EPHX2

404. (reversible) (No2) (HMR_1026_REVNo2)
   0.00020745 prot_P07099 [extracellular] + pmet_HMR_1026_REV [nucleus] => 5,6-epoxytetraene [nucleus] + H2O [nucleus]
   Genes: EPHX1

405. (No2) (HMR_1026No2)
   0.00020745 prot_P07099 [extracellular] + pmet_HMR_1026 [nucleus] => lipoxin A4 [nucleus]
   Genes: EPHX1

406. (reversible) (No2) (HMR_1021_REVNo2)
   0.00020745 prot_P07099 [extracellular] + pmet_HMR_1021_REV [nucleus] => 5,6-epoxytetraene [nucleus] + H2O [nucleus]
   Genes: EPHX1

407. (No2) (HMR_1021No2)
   0.00020745 prot_P07099 [extracellular] + pmet_HMR_1021 [nucleus] => lipoxin B4 [nucleus]
   Genes: EPHX1

408. (arm) (arm_HMR_1022)
   5,6-epoxytetraene + H2O => pmet_HMR_1022  (endoplasmic reticulum)
   Genes: EPHX2 or EPHX1

409. (No1) (HMR_1022No1)
   5.5556e-05 prot_P34913 [extracellular] + pmet_HMR_1022 [endoplasmic reticulum] => lipoxin B4 [endoplasmic reticulum]
   Genes: EPHX2

410. (reversible) (arm) (arm_HMR_1022_REV)
   lipoxin B4 => pmet_HMR_1022_REV  (endoplasmic reticulum)
   Genes: EPHX2 or EPHX1

411. (reversible) (No1) (HMR_1022_REVNo1)
   5.5556e-05 prot_P34913 [extracellular] + pmet_HMR_1022_REV [endoplasmic reticulum] => 5,6-epoxytetraene [endoplasmic reticulum] + H2O [endoplasmic reticulum]
   Genes: EPHX2

412. (arm) (arm_HMR_1027)
   5,6-epoxytetraene + H2O => pmet_HMR_1027  (endoplasmic reticulum)
   Genes: EPHX2 or EPHX1

413. (No1) (HMR_1027No1)
   5.5556e-05 prot_P34913 [extracellular] + pmet_HMR_1027 [endoplasmic reticulum] => lipoxin A4 [endoplasmic reticulum]
   Genes: EPHX2

414. (reversible) (arm) (arm_HMR_1027_REV)
   lipoxin A4 => pmet_HMR_1027_REV  (endoplasmic reticulum)
   Genes: EPHX2 or EPHX1

415. (reversible) (No1) (HMR_1027_REVNo1)
   5.5556e-05 prot_P34913 [extracellular] + pmet_HMR_1027_REV [endoplasmic reticulum] => 5,6-epoxytetraene [endoplasmic reticulum] + H2O [endoplasmic reticulum]
   Genes: EPHX2

416. (reversible) (No2) (HMR_1027_REVNo2)
   0.00020745 prot_P07099 [extracellular] + pmet_HMR_1027_REV [endoplasmic reticulum] => 5,6-epoxytetraene [endoplasmic reticulum] + H2O [endoplasmic reticulum]
   Genes: EPHX1

417. (No2) (HMR_1027No2)
   0.00020745 prot_P07099 [extracellular] + pmet_HMR_1027 [endoplasmic reticulum] => lipoxin A4 [endoplasmic reticulum]
   Genes: EPHX1

418. (reversible) (No2) (HMR_1022_REVNo2)
   0.00020745 prot_P07099 [extracellular] + pmet_HMR_1022_REV [endoplasmic reticulum] => 5,6-epoxytetraene [endoplasmic reticulum] + H2O [endoplasmic reticulum]
   Genes: EPHX1

419. (No2) (HMR_1022No2)
   0.00020745 prot_P07099 [extracellular] + pmet_HMR_1022 [endoplasmic reticulum] => lipoxin B4 [endoplasmic reticulum]
   Genes: EPHX1

420. (arm) (arm_HMR_1023)
   5,6-epoxytetraene + H2O => pmet_HMR_1023  (peroxisome)
   Genes: EPHX2 or EPHX1

421. (No1) (HMR_1023No1)
   5.5556e-05 prot_P34913 [extracellular] + pmet_HMR_1023 [peroxisome] => lipoxin B4 [peroxisome]
   Genes: EPHX2

422. (reversible) (arm) (arm_HMR_1023_REV)
   lipoxin B4 => pmet_HMR_1023_REV  (peroxisome)
   Genes: EPHX2 or EPHX1

423. (reversible) (No1) (HMR_1023_REVNo1)
   5.5556e-05 prot_P34913 [extracellular] + pmet_HMR_1023_REV [peroxisome] => 5,6-epoxytetraene [peroxisome] + H2O [peroxisome]
   Genes: EPHX2

424. (arm) (arm_HMR_1028)
   5,6-epoxytetraene + H2O => pmet_HMR_1028  (peroxisome)
   Genes: EPHX2 or EPHX1

425. (No1) (HMR_1028No1)
   5.5556e-05 prot_P34913 [extracellular] + pmet_HMR_1028 [peroxisome] => lipoxin A4 [peroxisome]
   Genes: EPHX2

426. (reversible) (arm) (arm_HMR_1028_REV)
   lipoxin A4 => pmet_HMR_1028_REV  (peroxisome)
   Genes: EPHX2 or EPHX1

427. (reversible) (No1) (HMR_1028_REVNo1)
   5.5556e-05 prot_P34913 [extracellular] + pmet_HMR_1028_REV [peroxisome] => 5,6-epoxytetraene [peroxisome] + H2O [peroxisome]
   Genes: EPHX2

428. (reversible) (No2) (HMR_1028_REVNo2)
   0.00020745 prot_P07099 [extracellular] + pmet_HMR_1028_REV [peroxisome] => 5,6-epoxytetraene [peroxisome] + H2O [peroxisome]
   Genes: EPHX1

429. (No2) (HMR_1028No2)
   0.00020745 prot_P07099 [extracellular] + pmet_HMR_1028 [peroxisome] => lipoxin A4 [peroxisome]
   Genes: EPHX1

430. (reversible) (No2) (HMR_1023_REVNo2)
   0.00020745 prot_P07099 [extracellular] + pmet_HMR_1023_REV [peroxisome] => 5,6-epoxytetraene [peroxisome] + H2O [peroxisome]
   Genes: EPHX1

431. (No2) (HMR_1023No2)
   0.00020745 prot_P07099 [extracellular] + pmet_HMR_1023 [peroxisome] => lipoxin B4 [peroxisome]
   Genes: EPHX1

432. (arm) (arm_HMR_1043)
   12(S)-HPETE => pmet_HMR_1043  (cytosol)
   Genes: GPX7 or PRDX6 or GPX8 or GPX4 or GPX3 or GPX1

433. (No1) (HMR_1043No1)
   4.1459e-07 prot_Q96SL4 [extracellular] + pmet_HMR_1043 [cytosol] => hepoxilin A3 [cytosol]
   Genes: GPX7

434. (arm) (arm_HMR_1050)
   GSH + hepoxilin A3 => pmet_HMR_1050  (cytosol)
   Genes: MGST1 or GSTO2 or GSTP1 or MGST2 or GSTT2 or GSTZ1 or GSTT2B or GSTM3 or MGST3 or PTGES or GSTO1 or GSTM4 or GSTA4 or GSTK1 or GSTM2

435. (No1) (HMR_1050No1)
   2.0276e-07 prot_P10620 [extracellular] + pmet_HMR_1050 [cytosol] => hepoxilin A3-c [cytosol]
   Genes: MGST1

436. (reversible) (arm) (arm_HMR_1050_REV)
   hepoxilin A3-c => pmet_HMR_1050_REV  (cytosol)
   Genes: MGST1 or GSTO2 or GSTP1 or MGST2 or GSTT2 or GSTZ1 or GSTT2B or GSTM3 or MGST3 or PTGES or GSTO1 or GSTM4 or GSTA4 or GSTK1 or GSTM2

437. (reversible) (No1) (HMR_1050_REVNo1)
   2.8935e-08 prot_P10620 [extracellular] + pmet_HMR_1050_REV [cytosol] => GSH [cytosol] + hepoxilin A3 [cytosol]
   Genes: MGST1

438. (arm) (arm_HMR_1055)
   H2O + hepoxilin A3 => pmet_HMR_1055  (cytosol)
   Genes: EPHX2 or EPHX1

439. (No1) (HMR_1055No1)
   5.5556e-05 prot_P34913 [extracellular] + pmet_HMR_1055 [cytosol] => trioxilin A3 [cytosol]
   Genes: EPHX2

440. (reversible) (arm) (arm_HMR_1055_REV)
   trioxilin A3 => pmet_HMR_1055_REV  (cytosol)
   Genes: EPHX2 or EPHX1

441. (reversible) (No1) (HMR_1055_REVNo1)
   5.5556e-05 prot_P34913 [extracellular] + pmet_HMR_1055_REV [cytosol] => H2O [cytosol] + hepoxilin A3 [cytosol]
   Genes: EPHX2

442. (reversible) (arm) (arm_HMR_1043_REV)
   hepoxilin A3 => pmet_HMR_1043_REV  (cytosol)
   Genes: GPX7 or PRDX6 or GPX8 or GPX4 or GPX3 or GPX1

443. (reversible) (No1) (HMR_1043_REVNo1)
   4.1459e-07 prot_Q96SL4 [extracellular] + pmet_HMR_1043_REV [cytosol] => 12(S)-HPETE [cytosol]
   Genes: GPX7

444. (reversible) (No2) (HMR_1043_REVNo2)
   1.3275e-08 prot_P30041 [extracellular] + pmet_HMR_1043_REV [cytosol] => 12(S)-HPETE [cytosol]
   Genes: PRDX6

445. (reversible) (No3) (HMR_1043_REVNo3)
   4.1459e-07 prot_Q8TED1 [extracellular] + pmet_HMR_1043_REV [cytosol] => 12(S)-HPETE [cytosol]
   Genes: GPX8

446. (reversible) (No4) (HMR_1043_REVNo4)
   3.0525e-06 prot_P36969 [extracellular] + pmet_HMR_1043_REV [cytosol] => 12(S)-HPETE [cytosol]
   Genes: GPX4

447. (reversible) (No5) (HMR_1043_REVNo5)
   4.1459e-07 prot_P22352 [extracellular] + pmet_HMR_1043_REV [cytosol] => 12(S)-HPETE [cytosol]
   Genes: GPX3

448. (reversible) (No6) (HMR_1043_REVNo6)
   4.1459e-07 prot_P07203 [extracellular] + pmet_HMR_1043_REV [cytosol] => 12(S)-HPETE [cytosol]
   Genes: GPX1

449. (reversible) (No2) (HMR_1055_REVNo2)
   0.00020745 prot_P07099 [extracellular] + pmet_HMR_1055_REV [cytosol] => H2O [cytosol] + hepoxilin A3 [cytosol]
   Genes: EPHX1

450. (No2) (HMR_1055No2)
   0.00020745 prot_P07099 [extracellular] + pmet_HMR_1055 [cytosol] => trioxilin A3 [cytosol]
   Genes: EPHX1

451. (reversible) (No2) (HMR_1050_REVNo2)
   2.8935e-08 prot_Q9H4Y5 [extracellular] + pmet_HMR_1050_REV [cytosol] => GSH [cytosol] + hepoxilin A3 [cytosol]
   Genes: GSTO2

452. (reversible) (No3) (HMR_1050_REVNo3)
   2.8935e-08 prot_P09211 [extracellular] + pmet_HMR_1050_REV [cytosol] => GSH [cytosol] + hepoxilin A3 [cytosol]
   Genes: GSTP1

453. (reversible) (No4) (HMR_1050_REVNo4)
   2.8935e-08 prot_Q99735 [extracellular] + pmet_HMR_1050_REV [cytosol] => GSH [cytosol] + hepoxilin A3 [cytosol]
   Genes: MGST2

454. (reversible) (No5) (HMR_1050_REVNo5)
   2.8935e-08 prot_O43708 [extracellular] + pmet_HMR_1050_REV [cytosol] => GSH [cytosol] + hepoxilin A3 [cytosol]
   Genes: GSTZ1

455. (reversible) (No6) (HMR_1050_REVNo6)
   2.8935e-08 prot_P0CG30 [extracellular] + pmet_HMR_1050_REV [cytosol] => GSH [cytosol] + hepoxilin A3 [cytosol]
   Genes: GSTT2B

456. (reversible) (No7) (HMR_1050_REVNo7)
   2.8935e-08 prot_P21266 [extracellular] + pmet_HMR_1050_REV [cytosol] => GSH [cytosol] + hepoxilin A3 [cytosol]
   Genes: GSTM3

457. (reversible) (No8) (HMR_1050_REVNo8)
   2.8935e-08 prot_O14880 [extracellular] + pmet_HMR_1050_REV [cytosol] => GSH [cytosol] + hepoxilin A3 [cytosol]
   Genes: MGST3

458. (reversible) (No9) (HMR_1050_REVNo9)
   3.7037e-06 prot_O14684 [extracellular] + pmet_HMR_1050_REV [cytosol] => GSH [cytosol] + hepoxilin A3 [cytosol]
   Genes: PTGES

459. (reversible) (No10) (HMR_1050_REVNo10)
   2.8935e-08 prot_P78417 [extracellular] + pmet_HMR_1050_REV [cytosol] => GSH [cytosol] + hepoxilin A3 [cytosol]
   Genes: GSTO1

460. (reversible) (No11) (HMR_1050_REVNo11)
   2.8935e-08 prot_Q03013 [extracellular] + pmet_HMR_1050_REV [cytosol] => GSH [cytosol] + hepoxilin A3 [cytosol]
   Genes: GSTM4

461. (reversible) (No12) (HMR_1050_REVNo12)
   2.8935e-08 prot_O15217 [extracellular] + pmet_HMR_1050_REV [cytosol] => GSH [cytosol] + hepoxilin A3 [cytosol]
   Genes: GSTA4

462. (reversible) (No13) (HMR_1050_REVNo13)
   2.8935e-08 prot_Q9Y2Q3 [extracellular] + pmet_HMR_1050_REV [cytosol] => GSH [cytosol] + hepoxilin A3 [cytosol]
   Genes: GSTK1

463. (reversible) (No14) (HMR_1050_REVNo14)
   2.8935e-08 prot_P28161 [extracellular] + pmet_HMR_1050_REV [cytosol] => GSH [cytosol] + hepoxilin A3 [cytosol]
   Genes: GSTM2

464. (No2) (HMR_1050No2)
   2.0276e-07 prot_Q9H4Y5 [extracellular] + pmet_HMR_1050 [cytosol] => hepoxilin A3-c [cytosol]
   Genes: GSTO2

465. (No3) (HMR_1050No3)
   2.0276e-07 prot_P09211 [extracellular] + pmet_HMR_1050 [cytosol] => hepoxilin A3-c [cytosol]
   Genes: GSTP1

466. (No4) (HMR_1050No4)
   2.0276e-07 prot_Q99735 [extracellular] + pmet_HMR_1050 [cytosol] => hepoxilin A3-c [cytosol]
   Genes: MGST2

467. (No5) (HMR_1050No5)
   2.0276e-07 prot_O43708 [extracellular] + pmet_HMR_1050 [cytosol] => hepoxilin A3-c [cytosol]
   Genes: GSTZ1

468. (No6) (HMR_1050No6)
   2.0276e-07 prot_P0CG30 [extracellular] + pmet_HMR_1050 [cytosol] => hepoxilin A3-c [cytosol]
   Genes: GSTT2B

469. (No7) (HMR_1050No7)
   2.0276e-07 prot_P21266 [extracellular] + pmet_HMR_1050 [cytosol] => hepoxilin A3-c [cytosol]
   Genes: GSTM3

470. (No8) (HMR_1050No8)
   2.0276e-07 prot_O14880 [extracellular] + pmet_HMR_1050 [cytosol] => hepoxilin A3-c [cytosol]
   Genes: MGST3

471. (No9) (HMR_1050No9)
   3.7037e-06 prot_O14684 [extracellular] + pmet_HMR_1050 [cytosol] => hepoxilin A3-c [cytosol]
   Genes: PTGES

472. (No10) (HMR_1050No10)
   2.0276e-07 prot_P78417 [extracellular] + pmet_HMR_1050 [cytosol] => hepoxilin A3-c [cytosol]
   Genes: GSTO1

473. (No11) (HMR_1050No11)
   2.0276e-07 prot_Q03013 [extracellular] + pmet_HMR_1050 [cytosol] => hepoxilin A3-c [cytosol]
   Genes: GSTM4

474. (No12) (HMR_1050No12)
   2.0276e-07 prot_O15217 [extracellular] + pmet_HMR_1050 [cytosol] => hepoxilin A3-c [cytosol]
   Genes: GSTA4

475. (No13) (HMR_1050No13)
   2.0276e-07 prot_Q9Y2Q3 [extracellular] + pmet_HMR_1050 [cytosol] => hepoxilin A3-c [cytosol]
   Genes: GSTK1

476. (No14) (HMR_1050No14)
   2.0276e-07 prot_P28161 [extracellular] + pmet_HMR_1050 [cytosol] => hepoxilin A3-c [cytosol]
   Genes: GSTM2

477. (No2) (HMR_1043No2)
   1.3275e-08 prot_P30041 [extracellular] + pmet_HMR_1043 [cytosol] => hepoxilin A3 [cytosol]
   Genes: PRDX6

478. (No3) (HMR_1043No3)
   4.1459e-07 prot_Q8TED1 [extracellular] + pmet_HMR_1043 [cytosol] => hepoxilin A3 [cytosol]
   Genes: GPX8

479. (No4) (HMR_1043No4)
   3.0525e-06 prot_P36969 [extracellular] + pmet_HMR_1043 [cytosol] => hepoxilin A3 [cytosol]
   Genes: GPX4

480. (No5) (HMR_1043No5)
   4.1459e-07 prot_P22352 [extracellular] + pmet_HMR_1043 [cytosol] => hepoxilin A3 [cytosol]
   Genes: GPX3

481. (No6) (HMR_1043No6)
   4.1459e-07 prot_P07203 [extracellular] + pmet_HMR_1043 [cytosol] => hepoxilin A3 [cytosol]
   Genes: GPX1

482. (arm) (arm_HMR_1045)
   12(S)-HPETE => pmet_HMR_1045  (extracellular)
   Genes: GPX7 or PRDX6 or GPX8 or GPX4 or GPX3 or GPX1

483. (No1) (HMR_1045No1)
   4.1459e-07 prot_Q96SL4 + pmet_HMR_1045 => hepoxilin A3  (extracellular)
   Genes: GPX7

484. (reversible) (arm) (arm_HMR_1045_REV)
   hepoxilin A3 => pmet_HMR_1045_REV  (extracellular)
   Genes: GPX7 or PRDX6 or GPX8 or GPX4 or GPX3 or GPX1

485. (reversible) (No1) (HMR_1045_REVNo1)
   4.1459e-07 prot_Q96SL4 + pmet_HMR_1045_REV => 12(S)-HPETE  (extracellular)
   Genes: GPX7

486. (reversible) (No2) (HMR_1045_REVNo2)
   1.3275e-08 prot_P30041 + pmet_HMR_1045_REV => 12(S)-HPETE  (extracellular)
   Genes: PRDX6

487. (reversible) (No3) (HMR_1045_REVNo3)
   4.1459e-07 prot_Q8TED1 + pmet_HMR_1045_REV => 12(S)-HPETE  (extracellular)
   Genes: GPX8

488. (reversible) (No4) (HMR_1045_REVNo4)
   3.0525e-06 prot_P36969 + pmet_HMR_1045_REV => 12(S)-HPETE  (extracellular)
   Genes: GPX4

489. (reversible) (No5) (HMR_1045_REVNo5)
   4.1459e-07 prot_P22352 + pmet_HMR_1045_REV => 12(S)-HPETE  (extracellular)
   Genes: GPX3

490. (reversible) (No6) (HMR_1045_REVNo6)
   4.1459e-07 prot_P07203 + pmet_HMR_1045_REV => 12(S)-HPETE  (extracellular)
   Genes: GPX1

491. (No2) (HMR_1045No2)
   1.3275e-08 prot_P30041 + pmet_HMR_1045 => hepoxilin A3  (extracellular)
   Genes: PRDX6

492. (No3) (HMR_1045No3)
   4.1459e-07 prot_Q8TED1 + pmet_HMR_1045 => hepoxilin A3  (extracellular)
   Genes: GPX8

493. (No4) (HMR_1045No4)
   3.0525e-06 prot_P36969 + pmet_HMR_1045 => hepoxilin A3  (extracellular)
   Genes: GPX4

494. (No5) (HMR_1045No5)
   4.1459e-07 prot_P22352 + pmet_HMR_1045 => hepoxilin A3  (extracellular)
   Genes: GPX3

495. (No6) (HMR_1045No6)
   4.1459e-07 prot_P07203 + pmet_HMR_1045 => hepoxilin A3  (extracellular)
   Genes: GPX1

496. (arm) (arm_HMR_1048)
   12(S)-HPETE => pmet_HMR_1048  (peroxisome)
   Genes: GPX7 or PRDX6 or GPX8 or GPX4 or GPX3 or GPX1

497. (No1) (HMR_1048No1)
   4.1459e-07 prot_Q96SL4 [extracellular] + pmet_HMR_1048 [peroxisome] => hepoxilin A3 [peroxisome]
   Genes: GPX7

498. (arm) (arm_HMR_1054)
   GSH + hepoxilin A3 => pmet_HMR_1054  (peroxisome)
   Genes: MGST1 or GSTO2 or GSTP1 or MGST2 or GSTT2 or GSTZ1 or GSTT2B or GSTM3 or MGST3 or PTGES or GSTO1 or GSTM4 or GSTA4 or GSTK1 or GSTM2

499. (No1) (HMR_1054No1)
   2.0276e-07 prot_P10620 [extracellular] + pmet_HMR_1054 [peroxisome] => hepoxilin A3-c [peroxisome]
   Genes: MGST1

500. (reversible) (arm) (arm_HMR_1054_REV)
   hepoxilin A3-c => pmet_HMR_1054_REV  (peroxisome)
   Genes: MGST1 or GSTO2 or GSTP1 or MGST2 or GSTT2 or GSTZ1 or GSTT2B or GSTM3 or MGST3 or PTGES or GSTO1 or GSTM4 or GSTA4 or GSTK1 or GSTM2

501. (reversible) (No1) (HMR_1054_REVNo1)
   2.8935e-08 prot_P10620 [extracellular] + pmet_HMR_1054_REV [peroxisome] => GSH [peroxisome] + hepoxilin A3 [peroxisome]
   Genes: MGST1

502. (arm) (arm_HMR_1058)
   H2O + hepoxilin A3 => pmet_HMR_1058  (peroxisome)
   Genes: EPHX2 or EPHX1

503. (No1) (HMR_1058No1)
   5.5556e-05 prot_P34913 [extracellular] + pmet_HMR_1058 [peroxisome] => trioxilin A3 [peroxisome]
   Genes: EPHX2

504. (reversible) (arm) (arm_HMR_1058_REV)
   trioxilin A3 => pmet_HMR_1058_REV  (peroxisome)
   Genes: EPHX2 or EPHX1

505. (reversible) (No1) (HMR_1058_REVNo1)
   5.5556e-05 prot_P34913 [extracellular] + pmet_HMR_1058_REV [peroxisome] => H2O [peroxisome] + hepoxilin A3 [peroxisome]
   Genes: EPHX2

506. (reversible) (arm) (arm_HMR_1048_REV)
   hepoxilin A3 => pmet_HMR_1048_REV  (peroxisome)
   Genes: GPX7 or PRDX6 or GPX8 or GPX4 or GPX3 or GPX1

507. (reversible) (No1) (HMR_1048_REVNo1)
   4.1459e-07 prot_Q96SL4 [extracellular] + pmet_HMR_1048_REV [peroxisome] => 12(S)-HPETE [peroxisome]
   Genes: GPX7

508. (reversible) (No2) (HMR_1048_REVNo2)
   1.3275e-08 prot_P30041 [extracellular] + pmet_HMR_1048_REV [peroxisome] => 12(S)-HPETE [peroxisome]
   Genes: PRDX6

509. (reversible) (No3) (HMR_1048_REVNo3)
   4.1459e-07 prot_Q8TED1 [extracellular] + pmet_HMR_1048_REV [peroxisome] => 12(S)-HPETE [peroxisome]
   Genes: GPX8

510. (reversible) (No4) (HMR_1048_REVNo4)
   3.0525e-06 prot_P36969 [extracellular] + pmet_HMR_1048_REV [peroxisome] => 12(S)-HPETE [peroxisome]
   Genes: GPX4

511. (reversible) (No5) (HMR_1048_REVNo5)
   4.1459e-07 prot_P22352 [extracellular] + pmet_HMR_1048_REV [peroxisome] => 12(S)-HPETE [peroxisome]
   Genes: GPX3

512. (reversible) (No6) (HMR_1048_REVNo6)
   4.1459e-07 prot_P07203 [extracellular] + pmet_HMR_1048_REV [peroxisome] => 12(S)-HPETE [peroxisome]
   Genes: GPX1

513. (reversible) (No2) (HMR_1058_REVNo2)
   0.00020745 prot_P07099 [extracellular] + pmet_HMR_1058_REV [peroxisome] => H2O [peroxisome] + hepoxilin A3 [peroxisome]
   Genes: EPHX1

514. (No2) (HMR_1058No2)
   0.00020745 prot_P07099 [extracellular] + pmet_HMR_1058 [peroxisome] => trioxilin A3 [peroxisome]
   Genes: EPHX1

515. (reversible) (No2) (HMR_1054_REVNo2)
   2.8935e-08 prot_Q9H4Y5 [extracellular] + pmet_HMR_1054_REV [peroxisome] => GSH [peroxisome] + hepoxilin A3 [peroxisome]
   Genes: GSTO2

516. (reversible) (No3) (HMR_1054_REVNo3)
   2.8935e-08 prot_P09211 [extracellular] + pmet_HMR_1054_REV [peroxisome] => GSH [peroxisome] + hepoxilin A3 [peroxisome]
   Genes: GSTP1

517. (reversible) (No4) (HMR_1054_REVNo4)
   2.8935e-08 prot_Q99735 [extracellular] + pmet_HMR_1054_REV [peroxisome] => GSH [peroxisome] + hepoxilin A3 [peroxisome]
   Genes: MGST2

518. (reversible) (No5) (HMR_1054_REVNo5)
   2.8935e-08 prot_O43708 [extracellular] + pmet_HMR_1054_REV [peroxisome] => GSH [peroxisome] + hepoxilin A3 [peroxisome]
   Genes: GSTZ1

519. (reversible) (No6) (HMR_1054_REVNo6)
   2.8935e-08 prot_P0CG30 [extracellular] + pmet_HMR_1054_REV [peroxisome] => GSH [peroxisome] + hepoxilin A3 [peroxisome]
   Genes: GSTT2B

520. (reversible) (No7) (HMR_1054_REVNo7)
   2.8935e-08 prot_P21266 [extracellular] + pmet_HMR_1054_REV [peroxisome] => GSH [peroxisome] + hepoxilin A3 [peroxisome]
   Genes: GSTM3

521. (reversible) (No8) (HMR_1054_REVNo8)
   2.8935e-08 prot_O14880 [extracellular] + pmet_HMR_1054_REV [peroxisome] => GSH [peroxisome] + hepoxilin A3 [peroxisome]
   Genes: MGST3

522. (reversible) (No9) (HMR_1054_REVNo9)
   3.7037e-06 prot_O14684 [extracellular] + pmet_HMR_1054_REV [peroxisome] => GSH [peroxisome] + hepoxilin A3 [peroxisome]
   Genes: PTGES

523. (reversible) (No10) (HMR_1054_REVNo10)
   2.8935e-08 prot_P78417 [extracellular] + pmet_HMR_1054_REV [peroxisome] => GSH [peroxisome] + hepoxilin A3 [peroxisome]
   Genes: GSTO1

524. (reversible) (No11) (HMR_1054_REVNo11)
   2.8935e-08 prot_Q03013 [extracellular] + pmet_HMR_1054_REV [peroxisome] => GSH [peroxisome] + hepoxilin A3 [peroxisome]
   Genes: GSTM4

525. (reversible) (No12) (HMR_1054_REVNo12)
   2.8935e-08 prot_O15217 [extracellular] + pmet_HMR_1054_REV [peroxisome] => GSH [peroxisome] + hepoxilin A3 [peroxisome]
   Genes: GSTA4

526. (reversible) (No13) (HMR_1054_REVNo13)
   2.8935e-08 prot_Q9Y2Q3 [extracellular] + pmet_HMR_1054_REV [peroxisome] => GSH [peroxisome] + hepoxilin A3 [peroxisome]
   Genes: GSTK1

527. (reversible) (No14) (HMR_1054_REVNo14)
   2.8935e-08 prot_P28161 [extracellular] + pmet_HMR_1054_REV [peroxisome] => GSH [peroxisome] + hepoxilin A3 [peroxisome]
   Genes: GSTM2

528. (No2) (HMR_1054No2)
   2.0276e-07 prot_Q9H4Y5 [extracellular] + pmet_HMR_1054 [peroxisome] => hepoxilin A3-c [peroxisome]
   Genes: GSTO2

529. (No3) (HMR_1054No3)
   2.0276e-07 prot_P09211 [extracellular] + pmet_HMR_1054 [peroxisome] => hepoxilin A3-c [peroxisome]
   Genes: GSTP1

530. (No4) (HMR_1054No4)
   2.0276e-07 prot_Q99735 [extracellular] + pmet_HMR_1054 [peroxisome] => hepoxilin A3-c [peroxisome]
   Genes: MGST2

531. (No5) (HMR_1054No5)
   2.0276e-07 prot_O43708 [extracellular] + pmet_HMR_1054 [peroxisome] => hepoxilin A3-c [peroxisome]
   Genes: GSTZ1

532. (No6) (HMR_1054No6)
   2.0276e-07 prot_P0CG30 [extracellular] + pmet_HMR_1054 [peroxisome] => hepoxilin A3-c [peroxisome]
   Genes: GSTT2B

533. (No7) (HMR_1054No7)
   2.0276e-07 prot_P21266 [extracellular] + pmet_HMR_1054 [peroxisome] => hepoxilin A3-c [peroxisome]
   Genes: GSTM3

534. (No8) (HMR_1054No8)
   2.0276e-07 prot_O14880 [extracellular] + pmet_HMR_1054 [peroxisome] => hepoxilin A3-c [peroxisome]
   Genes: MGST3

535. (No9) (HMR_1054No9)
   3.7037e-06 prot_O14684 [extracellular] + pmet_HMR_1054 [peroxisome] => hepoxilin A3-c [peroxisome]
   Genes: PTGES

536. (No10) (HMR_1054No10)
   2.0276e-07 prot_P78417 [extracellular] + pmet_HMR_1054 [peroxisome] => hepoxilin A3-c [peroxisome]
   Genes: GSTO1

537. (No11) (HMR_1054No11)
   2.0276e-07 prot_Q03013 [extracellular] + pmet_HMR_1054 [peroxisome] => hepoxilin A3-c [peroxisome]
   Genes: GSTM4

538. (No12) (HMR_1054No12)
   2.0276e-07 prot_O15217 [extracellular] + pmet_HMR_1054 [peroxisome] => hepoxilin A3-c [peroxisome]
   Genes: GSTA4

539. (No13) (HMR_1054No13)
   2.0276e-07 prot_Q9Y2Q3 [extracellular] + pmet_HMR_1054 [peroxisome] => hepoxilin A3-c [peroxisome]
   Genes: GSTK1

540. (No14) (HMR_1054No14)
   2.0276e-07 prot_P28161 [extracellular] + pmet_HMR_1054 [peroxisome] => hepoxilin A3-c [peroxisome]
   Genes: GSTM2

541. (No2) (HMR_1048No2)
   1.3275e-08 prot_P30041 [extracellular] + pmet_HMR_1048 [peroxisome] => hepoxilin A3 [peroxisome]
   Genes: PRDX6

542. (No3) (HMR_1048No3)
   4.1459e-07 prot_Q8TED1 [extracellular] + pmet_HMR_1048 [peroxisome] => hepoxilin A3 [peroxisome]
   Genes: GPX8

543. (No4) (HMR_1048No4)
   3.0525e-06 prot_P36969 [extracellular] + pmet_HMR_1048 [peroxisome] => hepoxilin A3 [peroxisome]
   Genes: GPX4

544. (No5) (HMR_1048No5)
   4.1459e-07 prot_P22352 [extracellular] + pmet_HMR_1048 [peroxisome] => hepoxilin A3 [peroxisome]
   Genes: GPX3

545. (No6) (HMR_1048No6)
   4.1459e-07 prot_P07203 [extracellular] + pmet_HMR_1048 [peroxisome] => hepoxilin A3 [peroxisome]
   Genes: GPX1

546. (arm) (arm_HMR_1049)
   12(S)-HPETE => pmet_HMR_1049  (endoplasmic reticulum)
   Genes: GPX7 or PRDX6 or GPX8 or GPX4 or GPX3 or GPX1

547. (No1) (HMR_1049No1)
   4.1459e-07 prot_Q96SL4 [extracellular] + pmet_HMR_1049 [endoplasmic reticulum] => hepoxilin A3 [endoplasmic reticulum]
   Genes: GPX7

548. (arm) (arm_HMR_1057)
   H2O + hepoxilin A3 => pmet_HMR_1057  (endoplasmic reticulum)
   Genes: EPHX2 or EPHX1

549. (No1) (HMR_1057No1)
   5.5556e-05 prot_P34913 [extracellular] + pmet_HMR_1057 [endoplasmic reticulum] => trioxilin A3 [endoplasmic reticulum]
   Genes: EPHX2

550. (reversible) (arm) (arm_HMR_1057_REV)
   trioxilin A3 => pmet_HMR_1057_REV  (endoplasmic reticulum)
   Genes: EPHX2 or EPHX1

551. (reversible) (No1) (HMR_1057_REVNo1)
   5.5556e-05 prot_P34913 [extracellular] + pmet_HMR_1057_REV [endoplasmic reticulum] => H2O [endoplasmic reticulum] + hepoxilin A3 [endoplasmic reticulum]
   Genes: EPHX2

552. (reversible) (arm) (arm_HMR_1049_REV)
   hepoxilin A3 => pmet_HMR_1049_REV  (endoplasmic reticulum)
   Genes: GPX7 or PRDX6 or GPX8 or GPX4 or GPX3 or GPX1

553. (reversible) (No1) (HMR_1049_REVNo1)
   4.1459e-07 prot_Q96SL4 [extracellular] + pmet_HMR_1049_REV [endoplasmic reticulum] => 12(S)-HPETE [endoplasmic reticulum]
   Genes: GPX7

554. (reversible) (No2) (HMR_1049_REVNo2)
   1.3275e-08 prot_P30041 [extracellular] + pmet_HMR_1049_REV [endoplasmic reticulum] => 12(S)-HPETE [endoplasmic reticulum]
   Genes: PRDX6

555. (reversible) (No3) (HMR_1049_REVNo3)
   4.1459e-07 prot_Q8TED1 [extracellular] + pmet_HMR_1049_REV [endoplasmic reticulum] => 12(S)-HPETE [endoplasmic reticulum]
   Genes: GPX8

556. (reversible) (No4) (HMR_1049_REVNo4)
   3.0525e-06 prot_P36969 [extracellular] + pmet_HMR_1049_REV [endoplasmic reticulum] => 12(S)-HPETE [endoplasmic reticulum]
   Genes: GPX4

557. (reversible) (No5) (HMR_1049_REVNo5)
   4.1459e-07 prot_P22352 [extracellular] + pmet_HMR_1049_REV [endoplasmic reticulum] => 12(S)-HPETE [endoplasmic reticulum]
   Genes: GPX3

558. (reversible) (No6) (HMR_1049_REVNo6)
   4.1459e-07 prot_P07203 [extracellular] + pmet_HMR_1049_REV [endoplasmic reticulum] => 12(S)-HPETE [endoplasmic reticulum]
   Genes: GPX1

559. (reversible) (No2) (HMR_1057_REVNo2)
   0.00020745 prot_P07099 [extracellular] + pmet_HMR_1057_REV [endoplasmic reticulum] => H2O [endoplasmic reticulum] + hepoxilin A3 [endoplasmic reticulum]
   Genes: EPHX1

560. (No2) (HMR_1057No2)
   0.00020745 prot_P07099 [extracellular] + pmet_HMR_1057 [endoplasmic reticulum] => trioxilin A3 [endoplasmic reticulum]
   Genes: EPHX1

561. (No2) (HMR_1049No2)
   1.3275e-08 prot_P30041 [extracellular] + pmet_HMR_1049 [endoplasmic reticulum] => hepoxilin A3 [endoplasmic reticulum]
   Genes: PRDX6

562. (No3) (HMR_1049No3)
   4.1459e-07 prot_Q8TED1 [extracellular] + pmet_HMR_1049 [endoplasmic reticulum] => hepoxilin A3 [endoplasmic reticulum]
   Genes: GPX8

563. (No4) (HMR_1049No4)
   3.0525e-06 prot_P36969 [extracellular] + pmet_HMR_1049 [endoplasmic reticulum] => hepoxilin A3 [endoplasmic reticulum]
   Genes: GPX4

564. (No5) (HMR_1049No5)
   4.1459e-07 prot_P22352 [extracellular] + pmet_HMR_1049 [endoplasmic reticulum] => hepoxilin A3 [endoplasmic reticulum]
   Genes: GPX3

565. (No6) (HMR_1049No6)
   4.1459e-07 prot_P07203 [extracellular] + pmet_HMR_1049 [endoplasmic reticulum] => hepoxilin A3 [endoplasmic reticulum]
   Genes: GPX1

566. (arm) (arm_HMR_1074)
   12(S)-HETE + H+ + NADH => pmet_HMR_1074  (cytosol)
   Genes: PTGR1 or HSD17B12

567. (No1) (HMR_1074No1)
   pmet_HMR_1074 [cytosol] + 3.7037e-06 prot_Q14914 [extracellular] => 12-hetre [cytosol] + NAD+ [cytosol]
   Genes: PTGR1

568. (reversible) (arm) (arm_HMR_1074_REV)
   12-hetre + NAD+ => pmet_HMR_1074_REV  (cytosol)
   Genes: PTGR1 or HSD17B12

569. (reversible) (No1) (HMR_1074_REVNo1)
   0.00057249 prot_Q14914 [extracellular] + pmet_HMR_1074_REV [cytosol] => 12(S)-HETE [cytosol] + H+ [cytosol] + NADH [cytosol]
   Genes: PTGR1

570. (reversible) (No2) (HMR_1074_REVNo2)
   4.7893e-05 prot_Q53GQ0 [extracellular] + pmet_HMR_1074_REV [cytosol] => 12(S)-HETE [cytosol] + H+ [cytosol] + NADH [cytosol]
   Genes: HSD17B12

571. (No2) (HMR_1074No2)
   4.7893e-05 prot_Q53GQ0 [extracellular] + pmet_HMR_1074 [cytosol] => 12-hetre [cytosol] + NAD+ [cytosol]
   Genes: HSD17B12